ModelinRefCondition_pgp181_c (bgoli/cbmpy-dev): Glyoxylate and dicarboxylate metabolism
Organism: an organism or community that the file does not name
5 reactions.
The model file names no subsystems; reactions are grouped by the subsystem or pathway that their identifiers have in BiGG, VMH, KEGG or MetaCyc, so a group may be only a fragment of its pathway.

1. 2-dehydro-3-deoxy-phosphogluconate aldolase, EC 4.1.3.16, 4.1.3.42
   4-Hydroxy-2-oxoglutarate <-> Pyruvate + Glyoxylate  (cytosol)

2. serine-glyoxilate aminotransferase, EC 2.6.1.45
   Glyoxylate + L-Serine <-> Glycine + Hydroxypyruvate  (cytosol)

3. glyoxylate dehydrogenase, EC 1.2.3.5
   O2 + H2O + Glyoxylate <-> H+ + Hydrogen peroxide + Oxalate  (cytosol)

4. Glycolate oxidase, EC 1.1.3.15
   O2 + Glycolate -> Hydrogen peroxide + Glyoxylate  (cytosol)

5. Formate Dehydrogenase (ferrocytochrome c6) (periplasm)
   2 Ferricytochrome c6 [periplasm] + Formate [cytosol] -> H+ [cytosol] + CO2 [cytosol] + 2 Ferrocytochrome c6 [periplasm]